Biosynthesis of amino acids - Oceanicaulis alexandrii
KEGG pathway oax01230
Organism: Oceanicaulis alexandrii (Prokaryotes > Bacteria > Alphaproteobacteria > Oceanicaulis)
Projected from a reference pathway through KEGG orthologs, so not all of it need apply to this organism.
Only part of this genome's gene assignments is listed here.
Class: Pathway map

## Valine/isoleucine biosynthesis, pyruvate => valine / 2-oxobutanoate => isoleucine (module M00019, complete in this genome)
1. Pyruvate => (S)-2-Acetolactate. (S)-2-Acetolactate + CO2 <=> 2 Pyruvate (R00226, EC 2.2.1.6). Catalysed by acetolactate synthase I/II/III large subunit: ABWI01_01905, ilvG (ABWI01_10195); acetolactate synthase II small subunit: ABWI01_10200.
2. (S)-2-Acetolactate <=> 3-Hydroxy-3-methyl-2-oxobutanoic acid (R05071, EC 1.1.1.86). Catalysed by ketol-acid reductoisomerase: ilvC (ABWI01_10190), ilvC (ABWI01_13040).
3. 3-Hydroxy-3-methyl-2-oxobutanoic acid => (R)-2,3-Dihydroxy-3-methylbutanoate. (R)-2,3-Dihydroxy-3-methylbutanoate + NADP+ <=> 3-Hydroxy-3-methyl-2-oxobutanoic acid + NADPH + H+ (R04440, EC 1.1.1.86). Catalysed by ketol-acid reductoisomerase: ilvC.
  Alternative to steps 2-3: (S)-2-Acetolactate => (R)-2,3-Dihydroxy-3-methylbutanoate. (R)-2,3-Dihydroxy-3-methylbutanoate + NADP+ <=> (S)-2-Acetolactate + NADPH + H+ (R04439, EC 1.1.1.86). Catalysed by ketol-acid reductoisomerase: ilvC.
4. (R)-2,3-Dihydroxy-3-methylbutanoate => 3-Methyl-2-oxobutanoic acid. (R)-2,3-Dihydroxy-3-methylbutanoate <=> 3-Methyl-2-oxobutanoic acid + H2O (R04441, EC 4.2.1.9). Catalysed by dihydroxy-acid dehydratase: ilvD (ABWI01_10165).
5. 3-Methyl-2-oxobutanoic acid <=> L-Valine. L-Valine + 2-Oxoglutarate <=> 3-Methyl-2-oxobutanoic acid + L-Glutamate (R01214, EC 2.6.1.42). Catalysed by branched-chain amino acid aminotransferase: ABWI01_05780, ABWI01_10210.
6. New starting compound: 2-Oxobutanoate => (S)-2-Aceto-2-hydroxybutanoate. Pyruvate + 2-Oxobutanoate <=> (S)-2-Aceto-2-hydroxybutanoate + CO2 (R08648, EC 2.2.1.6). Catalysed by acetolactate synthase I/II/III large subunit: ABWI01_01905, ilvG; acetolactate synthase II small subunit: ABWI01_10200.
7. (S)-2-Aceto-2-hydroxybutanoate <=> (R)-3-Hydroxy-3-methyl-2-oxopentanoate (R05069, EC 1.1.1.86). Catalysed by ketol-acid reductoisomerase: ilvC.
8. (R)-3-Hydroxy-3-methyl-2-oxopentanoate => (R)-2,3-Dihydroxy-3-methylpentanoate. (R)-2,3-Dihydroxy-3-methylpentanoate + NADP+ <=> (R)-3-Hydroxy-3-methyl-2-oxopentanoate + NADPH + H+ (R05068, EC 1.1.1.86). Catalysed by ketol-acid reductoisomerase: ilvC.
9. (R)-2,3-Dihydroxy-3-methylpentanoate => (S)-3-Methyl-2-oxopentanoic acid. (R)-2,3-Dihydroxy-3-methylpentanoate <=> (S)-3-Methyl-2-oxopentanoic acid + H2O (R05070, EC 4.2.1.9). Catalysed by dihydroxy-acid dehydratase: ilvD.
10. (S)-3-Methyl-2-oxopentanoic acid <=> L-Isoleucine. L-Isoleucine + 2-Oxoglutarate <=> (S)-3-Methyl-2-oxopentanoic acid + L-Glutamate (R02199, EC 2.6.1.42). Catalysed by branched-chain amino acid aminotransferase: ABWI01_05780, ABWI01_10210.

## Lysine biosynthesis, succinyl-DAP pathway, aspartate => lysine (module M00016, complete in this genome)
1. L-Aspartate => 4-Phospho-L-aspartate. ATP + L-Aspartate <=> ADP + 4-Phospho-L-aspartate (R00480, EC 2.7.2.4). Catalysed by aspartate kinase: ABWI01_11780; bifunctional diaminopimelate decarboxylase / aspartate kinase: ABWI01_05815.
2. 4-Phospho-L-aspartate => L-Aspartate 4-semialdehyde. L-Aspartate 4-semialdehyde + Orthophosphate + NADP+ <=> 4-Phospho-L-aspartate + NADPH + H+ (R02291, EC 1.2.1.11). Catalysed by aspartate-semialdehyde dehydrogenase: ABWI01_09615.
3. L-Aspartate 4-semialdehyde => (2S,4S)-4-Hydroxy-2,3,4,5-tetrahydrodipicolinate. L-Aspartate 4-semialdehyde + Pyruvate <=> (2S,4S)-4-Hydroxy-2,3,4,5-tetrahydrodipicolinate + H2O (R10147, EC 4.3.3.7). Catalysed by 4-hydroxy-tetrahydrodipicolinate synthase: dapA (ABWI01_01835).
4. (2S,4S)-4-Hydroxy-2,3,4,5-tetrahydrodipicolinate => 2,3,4,5-Tetrahydrodipicolinate. 2,3,4,5-Tetrahydrodipicolinate + NAD+ + H2O <=> (2S,4S)-4-Hydroxy-2,3,4,5-tetrahydrodipicolinate + NADH + H+ (R04198, EC 1.17.1.8). Catalysed by 4-hydroxy-tetrahydrodipicolinate reductase: dapB (ABWI01_08410). Alternatively: 2,3,4,5-Tetrahydrodipicolinate + NADP+ + H2O <=> (2S,4S)-4-Hydroxy-2,3,4,5-tetrahydrodipicolinate + NADPH + H+ (R04199, EC 1.17.1.8). Catalysed by 4-hydroxy-tetrahydrodipicolinate reductase: dapB.
5. 2,3,4,5-Tetrahydrodipicolinate => N-Succinyl-2-L-amino-6-oxoheptanedioate. Succinyl-CoA + 2,3,4,5-Tetrahydrodipicolinate + H2O <=> CoA + N-Succinyl-2-L-amino-6-oxoheptanedioate (R04365, EC 2.3.1.117). Catalysed by 2,3,4,5-tetrahydropyridine-2,6-dicarboxylate N-succinyltransferase: dapD (ABWI01_06030).
6. N-Succinyl-2-L-amino-6-oxoheptanedioate => N-Succinyl-LL-2,6-diaminoheptanedioate. N-Succinyl-LL-2,6-diaminoheptanedioate + 2-Oxoglutarate <=> N-Succinyl-2-L-amino-6-oxoheptanedioate + L-Glutamate (R04475, EC 2.6.1.17). Catalysed by acetylornithine/N-succinyldiaminopimelate aminotransferase: ABWI01_11885.
7. N-Succinyl-LL-2,6-diaminoheptanedioate => LL-2,6-Diaminoheptanedioate. N-Succinyl-LL-2,6-diaminoheptanedioate + H2O <=> Succinate + LL-2,6-Diaminoheptanedioate (R02734, EC 3.5.1.18). Catalysed by succinyl-diaminopimelate desuccinylase: dapE (ABWI01_06035).
8. LL-2,6-Diaminoheptanedioate <=> meso-2,6-Diaminoheptanedioate (R02735, EC 5.1.1.7). Catalysed by diaminopimelate epimerase: dapF (ABWI01_09185).
9. meso-2,6-Diaminoheptanedioate => L-Lysine. meso-2,6-Diaminoheptanedioate <=> L-Lysine + CO2 (R00451, EC 4.1.1.20). Catalysed by bifunctional diaminopimelate decarboxylase / aspartate kinase: ABWI01_05815.

## Methionine biosynthesis, aspartate => homoserine => methionine (module M00017, complete in this genome)
1. L-Aspartate => 4-Phospho-L-aspartate. Reaction R00480 (ABWI01_11780, ABWI01_05815), as in step 1 of module M00016.
2. 4-Phospho-L-aspartate => L-Aspartate 4-semialdehyde. Reaction R02291 (ABWI01_09615), as in step 2 of module M00016.
3. L-Aspartate 4-semialdehyde => L-Homoserine. L-Homoserine + NAD+ <=> L-Aspartate 4-semialdehyde + NADH + H+ (R01773, EC 1.1.1.3). Catalysed by homoserine dehydrogenase: ABWI01_10180, ABWI01_10285. Alternatively: L-Homoserine + NADP+ <=> L-Aspartate 4-semialdehyde + NADPH + H+ (R01775, EC 1.1.1.3). Catalysed by homoserine dehydrogenase: ABWI01_10180, ABWI01_10285.
4. L-Homoserine => O-Succinyl-L-homoserine. Succinyl-CoA + L-Homoserine <=> CoA + O-Succinyl-L-homoserine (R01777, EC 2.3.1.46). Catalysed by homoserine O-acetyltransferase/O-succinyltransferase: ABWI01_10290.
5. O-Succinyl-L-homoserine => L-Cystathionine. O-Succinyl-L-homoserine + L-Cysteine <=> L-Cystathionine + Succinate (R03260, EC 2.5.1.48). Catalysed by cystathionine gamma-synthase: ABWI01_01695, ABWI01_10295.
6. From the product of step 3: L-Homoserine => O-Phospho-L-homoserine. ATP + L-Homoserine <=> ADP + O-Phospho-L-homoserine (R01771, EC 2.7.1.39). Catalysed by homoserine kinase: ABWI01_10175.
7. O-Phospho-L-homoserine => L-Cystathionine. Reaction R13363.
8. L-Cystathionine => L-Homocysteine. L-Cystathionine + H2O <=> L-Homocysteine + Ammonia + Pyruvate (R01286, EC 4.4.1.13). Catalysed by cysteine-S-conjugate beta-lyase: metC (ABWI01_01430).
9. L-Homocysteine => L-Methionine. 5-Methyltetrahydrofolate + L-Homocysteine <=> Tetrahydrofolate + L-Methionine (R00946, EC 2.1.1.13). Catalysed by 5-methyltetrahydrofolate--homocysteine methyltransferase: metH (ABWI01_12720).

## Histidine biosynthesis, PRPP => histidine (module M00026, complete in this genome)
1. 5-Phospho-alpha-D-ribose 1-diphosphate => 1-(5-Phospho-D-ribosyl)-ATP. 1-(5-Phospho-D-ribosyl)-ATP + Diphosphate <=> ATP + 5-Phospho-alpha-D-ribose 1-diphosphate (R01071, EC 2.4.2.17). Catalysed by ATP phosphoribosyltransferase: hisG (ABWI01_01955).
2. 1-(5-Phospho-D-ribosyl)-ATP => Phosphoribosyl-AMP. 1-(5-Phospho-D-ribosyl)-ATP + H2O <=> Phosphoribosyl-AMP + Diphosphate (R04035, EC 3.6.1.31). Catalysed by phosphoribosyl-AMP cyclohydrolase / phosphoribosyl-ATP pyrophosphohydrolase: hisIE (ABWI01_01925).
3. Phosphoribosyl-AMP => 5-(5-Phospho-D-ribosylaminoformimino)-1-(5-phosphoribosyl)-imidazole-4-carboxamide. Phosphoribosyl-AMP + H2O <=> 5-(5-Phospho-D-ribosylaminoformimino)-1-(5-phosphoribosyl)-imidazole-4-carboxamide (R04037, EC 3.5.4.19). Catalysed by phosphoribosyl-AMP cyclohydrolase / phosphoribosyl-ATP pyrophosphohydrolase: hisIE.
4. 5-(5-Phospho-D-ribosylaminoformimino)-1-(5-phosphoribosyl)-imidazole-4-carboxamide <=> N-(5'-Phospho-D-1'-ribulosylformimino)-5-amino-1-(5''-phospho-D-ribosyl)-4-imidazolecarboxamide (R04640, EC 5.3.1.16). Catalysed by phosphoribosylformimino-5-aminoimidazole carboxamide ribotide isomerase: hisA (ABWI01_01935).
5. N-(5'-Phospho-D-1'-ribulosylformimino)-5-amino-1-(5''-phospho-D-ribosyl)-4-imidazolecarboxamide => D-erythro-1-(Imidazol-4-yl)glycerol 3-phosphate. N-(5'-Phospho-D-1'-ribulosylformimino)-5-amino-1-(5''-phospho-D-ribosyl)-4-imidazolecarboxamide + L-Glutamine <=> D-erythro-1-(Imidazol-4-yl)glycerol 3-phosphate + 1-(5'-Phosphoribosyl)-5-amino-4-imidazolecarboxamide + L-Glutamate (R04558, EC 4.3.2.10). Catalysed by imidazole glycerol-phosphate synthase subunit HisF: hisF (ABWI01_01930), ABWI01_13240; imidazole glycerol-phosphate synthase subunit HisH: hisH (ABWI01_01940), hisH (ABWI01_13245).
6. D-erythro-1-(Imidazol-4-yl)glycerol 3-phosphate => 3-(Imidazol-4-yl)-2-oxopropyl phosphate. D-erythro-1-(Imidazol-4-yl)glycerol 3-phosphate <=> 3-(Imidazol-4-yl)-2-oxopropyl phosphate + H2O (R03457, EC 4.2.1.19). Catalysed by imidazoleglycerol-phosphate dehydratase / histidinol-phosphatase: hisB (ABWI01_01945).
7. 3-(Imidazol-4-yl)-2-oxopropyl phosphate => L-Histidinol phosphate. L-Histidinol phosphate + 2-Oxoglutarate <=> 3-(Imidazol-4-yl)-2-oxopropyl phosphate + L-Glutamate (R03243, EC 2.6.1.9). Catalysed by histidinol-phosphate aminotransferase: hisC (ABWI01_06560).
8. L-Histidinol phosphate => L-Histidinol. L-Histidinol phosphate + H2O <=> L-Histidinol + Orthophosphate (R03013, EC 3.1.3.15). Catalysed by imidazoleglycerol-phosphate dehydratase / histidinol-phosphatase: hisB.
9. L-Histidinol => L-Histidinal. L-Histidinol + NAD+ <=> L-Histidinal + NADH + H+ (R03012, EC 1.1.1.23). Catalysed by histidinol dehydrogenase: hisD (ABWI01_01950).
10. L-Histidinal => L-Histidine. L-Histidinal + H2O + NAD+ <=> L-Histidine + NADH + H+ (R01163, EC 1.1.1.23). Catalysed by histidinol dehydrogenase: hisD.

## Arginine biosynthesis, glutamate => acetylcitrulline => arginine (module M00845, complete in this genome)
1. L-Glutamate => N-Acetyl-L-glutamate. Acetyl-CoA + L-Glutamate <=> CoA + N-Acetyl-L-glutamate (R00259, EC 2.3.1.1). Catalysed by bifunctional N-acetylglutamate synthase/kinase: ABWI01_06285.
2. N-Acetyl-L-glutamate => N-Acetyl-L-glutamate 5-phosphate. ATP + N-Acetyl-L-glutamate <=> ADP + N-Acetyl-L-glutamate 5-phosphate (R02649, EC 2.7.2.8). Catalysed by bifunctional N-acetylglutamate synthase/kinase: ABWI01_06285.
3. N-Acetyl-L-glutamate 5-phosphate => N-Acetyl-L-glutamate 5-semialdehyde. N-Acetyl-L-glutamate 5-semialdehyde + Orthophosphate + NADP+ <=> N-Acetyl-L-glutamate 5-phosphate + NADPH + H+ (R03443, EC 1.2.1.38). Catalysed by N-acetyl-gamma-glutamyl-phosphate reductase: argC (ABWI01_06280).
4. N-Acetyl-L-glutamate 5-semialdehyde => N-Acetylornithine. N-Acetylornithine + 2-Oxoglutarate <=> N-Acetyl-L-glutamate 5-semialdehyde + L-Glutamate (R02283, EC 2.6.1.11). Catalysed by acetylornithine/N-succinyldiaminopimelate aminotransferase: ABWI01_11885.
5. N-Acetylornithine + Carbamoyl phosphate => N-Acetyl-L-citrulline. Carbamoyl phosphate + N-Acetylornithine <=> Orthophosphate + N-Acetyl-L-citrulline (R07245, EC 2.1.3.9). Catalysed by N-acetylornithine carbamoyltransferase: ABWI01_06290.
6. N-Acetyl-L-citrulline => L-Citrulline. N-Acetyl-L-citrulline + H2O <=> Acetate + L-Citrulline (R09107, EC 3.5.1.16). Catalysed by acetylornithine deacetylase: argE (ABWI01_10395).
7. L-Citrulline + L-Aspartate => N-(L-Arginino)succinate. ATP + L-Citrulline + L-Aspartate <=> AMP + Diphosphate + N-(L-Arginino)succinate (R01954, EC 6.3.4.5). Catalysed by argininosuccinate synthase: ABWI01_07165.
8. N-(L-Arginino)succinate => L-Arginine + Fumarate. N-(L-Arginino)succinate <=> Fumarate + L-Arginine (R01086, EC 4.3.2.1). Catalysed by argininosuccinate lyase: argH (ABWI01_06515).

## Shikimate pathway, phosphoenolpyruvate + erythrose-4P => chorismate (module M00022, complete in this genome)
1. Phosphoenolpyruvate + D-Erythrose 4-phosphate => 2-Dehydro-3-deoxy-D-arabino-heptonate 7-phosphate. Phosphoenolpyruvate + D-Erythrose 4-phosphate + H2O <=> 2-Dehydro-3-deoxy-D-arabino-heptonate 7-phosphate + Orthophosphate (R01826, EC 2.5.1.54). Catalysed by 3-deoxy-7-phosphoheptulonate synthase: ABWI01_13645.
2. 2-Dehydro-3-deoxy-D-arabino-heptonate 7-phosphate => 3-Dehydroquinate. 2-Dehydro-3-deoxy-D-arabino-heptonate 7-phosphate <=> 3-Dehydroquinate + Orthophosphate (R03083, EC 4.2.3.4). Catalysed by 3-dehydroquinate synthase: aroB (ABWI01_11690).
3. 3-Dehydroquinate => 3-Dehydroshikimate. 3-Dehydroquinate <=> 3-Dehydroshikimate + H2O (R03084, EC 4.2.1.10). Catalysed by 3-dehydroquinate dehydratase II: aroQ (ABWI01_00320).
4. 3-Dehydroshikimate => Shikimate. Shikimate + NADP+ <=> 3-Dehydroshikimate + NADPH + H+ (R02413, EC 1.1.1.25). Catalysed by shikimate dehydrogenase: aroE (ABWI01_08960).
5. Shikimate => Shikimate 3-phosphate. ATP + Shikimate <=> ADP + Shikimate 3-phosphate (R02412, EC 2.7.1.71). Catalysed by shikimate kinase: ABWI01_11695.
6. Shikimate 3-phosphate => 5-O-(1-Carboxyvinyl)-3-phosphoshikimate. Phosphoenolpyruvate + Shikimate 3-phosphate <=> Orthophosphate + 5-O-(1-Carboxyvinyl)-3-phosphoshikimate (R03460, EC 2.5.1.19). Catalysed by 3-phosphoshikimate 1-carboxyvinyltransferase: aroA (ABWI01_08045).
7. 5-O-(1-Carboxyvinyl)-3-phosphoshikimate => Chorismate. 5-O-(1-Carboxyvinyl)-3-phosphoshikimate <=> Chorismate + Orthophosphate (R01714, EC 4.2.3.5). Catalysed by chorismate synthase: aroC (ABWI01_04355).

## Tryptophan biosynthesis, chorismate => tryptophan (module M00023, complete in this genome)
1. Chorismate => Anthranilate. Chorismate + Ammonia <=> Anthranilate + Pyruvate + H2O (R00985, EC 4.1.3.27). Catalysed by anthranilate synthase component I: trpE (ABWI01_01020); anthranilate synthase component II: ABWI01_01010. Alternatively: Chorismate + L-Glutamine <=> Anthranilate + Pyruvate + L-Glutamate (R00986, EC 4.1.3.27). Catalysed by anthranilate synthase component I: trpE; anthranilate synthase component II: ABWI01_01010.
2. Anthranilate => N-(5-Phospho-D-ribosyl)anthranilate. N-(5-Phospho-D-ribosyl)anthranilate + Diphosphate <=> Anthranilate + 5-Phospho-alpha-D-ribose 1-diphosphate (R01073, EC 2.4.2.18). Catalysed by anthranilate phosphoribosyltransferase: trpD (ABWI01_01005).
3. N-(5-Phospho-D-ribosyl)anthranilate <=> 1-(2-Carboxyphenylamino)-1-deoxy-D-ribulose 5-phosphate (R03509, EC 5.3.1.24). Catalysed by phosphoribosylanthranilate isomerase: ABWI01_08065.
4. 1-(2-Carboxyphenylamino)-1-deoxy-D-ribulose 5-phosphate => Indoleglycerol phosphate. 1-(2-Carboxyphenylamino)-1-deoxy-D-ribulose 5-phosphate <=> Indoleglycerol phosphate + CO2 + H2O (R03508, EC 4.1.1.48). Catalysed by indole-3-glycerol phosphate synthase: trpC (ABWI01_01000).
5. Indoleglycerol phosphate => L-Tryptophan. L-Serine + Indoleglycerol phosphate <=> L-Tryptophan + D-Glyceraldehyde 3-phosphate + H2O (R02722, EC 4.2.1.20). Catalysed by tryptophan synthase alpha chain: trpA (ABWI01_08075); tryptophan synthase beta chain: trpB (ABWI01_08070).

## Pentose phosphate pathway, non-oxidative phase, fructose-6P => ribose-5P (module M00007, complete in this genome)
1. D-Fructose 6-phosphate + D-Glyceraldehyde 3-phosphate <=> D-Erythrose 4-phosphate + D-Xylulose 5-phosphate (R01067, EC 2.2.1.1). Catalysed by transketolase: tkt (ABWI01_11130).
2. D-Erythrose 4-phosphate + D-Fructose 6-phosphate <=> Sedoheptulose 7-phosphate + D-Glyceraldehyde 3-phosphate. Sedoheptulose 7-phosphate + D-Glyceraldehyde 3-phosphate <=> D-Erythrose 4-phosphate + D-Fructose 6-phosphate (R08575, EC 2.2.1.2). Catalysed by transaldolase: fsa (ABWI01_11065).
3. Sedoheptulose 7-phosphate + D-Glyceraldehyde 3-phosphate <=> D-Ribose 5-phosphate + D-Xylulose 5-phosphate (R01641, EC 2.2.1.1). Catalysed by transketolase: tkt.
4. D-Xylulose 5-phosphate <=> D-Ribulose 5-phosphate. D-Ribulose 5-phosphate <=> D-Xylulose 5-phosphate (R01529, EC 5.1.3.1). Catalysed by ribulose-phosphate 3-epimerase: rpe (ABWI01_07600).
5. D-Ribulose 5-phosphate <=> D-Ribose 5-phosphate. D-Ribose 5-phosphate <=> D-Ribulose 5-phosphate (R01056, EC 5.3.1.6). Catalysed by ribose 5-phosphate isomerase A: rpiA (ABWI01_03755).

## Serine biosynthesis, glycerate-3P => serine (module M00020, complete in this genome)
1. 3-Phospho-D-glycerate <=> 3-Phosphonooxypyruvate. 3-Phospho-D-glycerate + NAD+ <=> 3-Phosphonooxypyruvate + NADH + H+ (R01513, EC 1.1.1.95). Catalysed by D-3-phosphoglycerate dehydrogenase / 2-oxoglutarate reductase: serA (ABWI01_11055).
2. 3-Phosphonooxypyruvate <=> O-Phospho-L-serine. O-Phospho-L-serine + 2-Oxoglutarate <=> 3-Phosphonooxypyruvate + L-Glutamate (R04173, EC 2.6.1.52). Catalysed by phosphoserine aminotransferase: ABWI01_11295.
3. O-Phospho-L-serine => L-Serine. O-Phospho-L-serine + H2O <=> L-Serine + Orthophosphate (R00582, EC 3.1.3.3). Catalysed by phosphoserine phosphatase: ABWI01_07270.

## Citrate cycle, first carbon oxidation, oxaloacetate => 2-oxoglutarate (module M00010, complete in this genome)
1. Oxaloacetate + Acetyl-CoA => Citrate. Citrate + CoA <=> Acetyl-CoA + H2O + Oxaloacetate (R00351, EC 2.3.3.1). Catalysed by citrate synthase: gltA (ABWI01_00975).
2. Citrate => Isocitrate. Citrate <=> cis-Aconitate + H2O (R01325, EC 4.2.1.3). Catalysed by aconitate hydratase A / 2-methylisocitrate dehydratase: acnA (ABWI01_09750). Then: Isocitrate <=> cis-Aconitate + H2O (R01900, EC 4.2.1.3). Catalysed by aconitate hydratase A / 2-methylisocitrate dehydratase: acnA. Alternatively: Citrate <=> Isocitrate (R01324, EC 4.2.1.3). Catalysed by aconitate hydratase A / 2-methylisocitrate dehydratase: acnA.
3. Isocitrate => 2-Oxoglutarate. Isocitrate + NADP+ <=> Oxalosuccinate + NADPH + H+ (R01899, EC 1.1.1.42). Catalysed by isocitrate dehydrogenase: ABWI01_07975, ABWI01_13500. Then: Oxalosuccinate <=> 2-Oxoglutarate + CO2 (R00268, EC 1.1.1.42). Catalysed by isocitrate dehydrogenase: ABWI01_07975, ABWI01_13500. Alternatively: Isocitrate + NADP+ <=> 2-Oxoglutarate + CO2 + NADPH + H+ (R00267, EC 1.1.1.42). Catalysed by isocitrate dehydrogenase: ABWI01_07975, ABWI01_13500.

## Proline biosynthesis, glutamate => proline (module M00015, complete in this genome)
1. L-Glutamate => L-Glutamyl 5-phosphate. ATP + L-Glutamate <=> ADP + L-Glutamyl 5-phosphate (R00239, EC 2.7.2.11). Catalysed by glutamate 5-kinase: proB (ABWI01_10000), proB (ABWI01_13915).
2. L-Glutamyl 5-phosphate => L-Glutamate 5-semialdehyde. L-Glutamate 5-semialdehyde + Orthophosphate + NADP+ <=> L-Glutamyl 5-phosphate + NADPH + H+ (R03313, EC 1.2.1.41). Catalysed by glutamate-5-semialdehyde dehydrogenase: ABWI01_13905.
3. L-Glutamate 5-semialdehyde => (S)-1-Pyrroline-5-carboxylate. L-Glutamate 5-semialdehyde <=> (S)-1-Pyrroline-5-carboxylate + H2O (R03314). Non-enzymatic.
4. (S)-1-Pyrroline-5-carboxylate => L-Proline. L-Proline + NADP+ <=> (S)-1-Pyrroline-5-carboxylate + NADPH + H+ (R01251, EC 1.5.1.2). Catalysed by pyrroline-5-carboxylate reductase: proC (ABWI01_05500), ABWI01_13910.

## Cysteine biosynthesis, serine => cysteine (module M00021, complete in this genome)
1. L-Serine => O-Acetyl-L-serine. L-Serine + Acetyl-CoA <=> O-Acetyl-L-serine + CoA (R00586, EC 2.3.1.30). Catalysed by serine O-acetyltransferase: cysE (ABWI01_03725).
2. O-Acetyl-L-serine + Hydrogen sulfide => L-Cysteine. O-Acetyl-L-serine + Hydrogen sulfide <=> L-Cysteine + Acetate (R00897, EC 2.5.1.47). Catalysed by cysteine synthase: ABWI01_01420, ABWI01_07440.

## Glycolysis, core module involving three-carbon compounds (module M00002, partly present)
1. Glycerone phosphate <=> D-Glyceraldehyde 3-phosphate. D-Glyceraldehyde 3-phosphate <=> Glycerone phosphate (R01015, EC 5.3.1.1). Catalysed by triosephosphate isomerase (TIM): tpiA (ABWI01_01035).
2. D-Glyceraldehyde 3-phosphate <=> 3-Phospho-D-glyceroyl phosphate. D-Glyceraldehyde 3-phosphate + Orthophosphate + NAD+ <=> 3-Phospho-D-glyceroyl phosphate + NADH + H+ (R01061, EC 1.2.1.12). Catalysed by glyceraldehyde 3-phosphate dehydrogenase (phosphorylating): gap (ABWI01_10410).
3. 3-Phospho-D-glyceroyl phosphate <=> 3-Phospho-D-glycerate. ATP + 3-Phospho-D-glycerate <=> ADP + 3-Phospho-D-glyceroyl phosphate (R01512, EC 2.7.2.3). Catalysed by phosphoglycerate kinase: ABWI01_10415.
4. 3-Phospho-D-glycerate <=> 2-Phospho-D-glycerate. 2-Phospho-D-glycerate <=> 3-Phospho-D-glycerate (R01518, EC 5.4.2.11). Catalysed by 2,3-bisphosphoglycerate-dependent phosphoglycerate mutase: gpmA (ABWI01_10820).
5. 2-Phospho-D-glycerate <=> Phosphoenolpyruvate. 2-Phospho-D-glycerate <=> Phosphoenolpyruvate + H2O (R00658, EC 4.2.1.11). Catalysed by enolase 1/2/3: eno (ABWI01_01065).
6. Phosphoenolpyruvate => Pyruvate. Reaction R00200.

## Isoleucine biosynthesis, pyruvate => 2-oxobutanoate (module M00535, partly present)
1. Pyruvate => (R)-2-Methylmalate. Reaction R07399.
2. (R)-2-Methylmalate => 2-Methylmaleate. (R)-2-Methylmalate <=> 2-Methylmaleate + H2O (R03896, EC 4.2.1.35). Catalysed by 3-isopropylmalate/(R)-2-methylmalate dehydratase large subunit: leuC (ABWI01_10215); 3-isopropylmalate/(R)-2-methylmalate dehydratase small subunit: leuD (ABWI01_10220).
3. 2-Methylmaleate => D-erythro-3-Methylmalate. 2-Methylmaleate + H2O <=> D-erythro-3-Methylmalate (R03898, EC 4.2.1.35). Catalysed by 3-isopropylmalate/(R)-2-methylmalate dehydratase large subunit: leuC; 3-isopropylmalate/(R)-2-methylmalate dehydratase small subunit: leuD.
4. D-erythro-3-Methylmalate => 2-Oxobutanoate. 2-Oxobutanoate + CO2 + NADH + H+ <=> D-erythro-3-Methylmalate + NAD+ (R00994, EC 1.1.1.85). Catalysed by 3-isopropylmalate dehydrogenase: leuB (ABWI01_10225).

## Further reactions
  L-Threonine => 2-Oxobutanoate. L-Threonine <=> 2-Oxobutanoate + Ammonia (R00996, EC 4.3.1.19). Catalysed by threonine dehydratase: ABWI01_01845.
  L-Methionine => S-Adenosyl-L-methionine. Orthophosphate + Diphosphate + S-Adenosyl-L-methionine <=> ATP + L-Methionine + H2O (R00177, EC 2.5.1.6). Catalysed by S-adenosylmethionine synthetase: metK (ABWI01_08730).
  N-Acetylornithine => L-Ornithine. N-Acetylornithine + H2O <=> Acetate + L-Ornithine (R00669, EC 3.5.1.16). Catalysed by acetylornithine deacetylase: argE.
  O-Phospho-L-homoserine => L-Threonine. O-Phospho-L-homoserine + H2O <=> L-Threonine + Orthophosphate (R01466, EC 4.2.3.1). Catalysed by threonine synthase: thrC (ABWI01_10170), ABWI01_13620.
  D-Fructose 1,6-bisphosphate <=> D-Glyceraldehyde 3-phosphate. D-Fructose 1,6-bisphosphate <=> Glycerone phosphate + D-Glyceraldehyde 3-phosphate (R01068, EC 4.1.2.13). Catalysed by fructose-bisphosphate aldolase, class I: ABWI01_10420.
  Chorismate <=> Prephenate (R01715, EC 5.4.99.5). Catalysed by chorismate mutase / prephenate dehydratase: ABWI01_00710.
  Prephenate => Phenylpyruvate. Prephenate <=> Phenylpyruvate + H2O + CO2 (R01373, EC 4.2.1.51). Catalysed by prephenate dehydratase: ABWI01_05345; chorismate mutase / prephenate dehydratase: ABWI01_00710.
  Phenylpyruvate => L-Phenylalanine. L-Phenylalanine + 2-Oxoglutarate <=> Phenylpyruvate + L-Glutamate (R00694, EC 2.6.1.1, 2.6.1.9). Catalysed by aspartate aminotransferase: ABWI01_03005, ABWI01_05340; histidinol-phosphate aminotransferase: hisC.
  3-(4-Hydroxyphenyl)pyruvate => L-Tyrosine. L-Tyrosine + 2-Oxoglutarate <=> 3-(4-Hydroxyphenyl)pyruvate + L-Glutamate (R00734, EC 2.6.1.1, 2.6.1.9). Catalysed by aspartate aminotransferase: ABWI01_03005, ABWI01_05340; histidinol-phosphate aminotransferase: hisC.
  L-Arogenate => L-Phenylalanine. L-Arogenate <=> L-Phenylalanine + H2O + CO2 (R00691, EC 4.2.1.51). Catalysed by prephenate dehydratase: ABWI01_05345; chorismate mutase / prephenate dehydratase: ABWI01_00710.
  D-Ribose 5-phosphate => 5-Phospho-alpha-D-ribose 1-diphosphate. ATP + D-Ribose 5-phosphate <=> AMP + 5-Phospho-alpha-D-ribose 1-diphosphate (R01049, EC 2.7.6.1). Catalysed by ribose-phosphate pyrophosphokinase: ABWI01_05465.
  3-Methyl-2-oxobutanoic acid => alpha-Isopropylmalate. alpha-Isopropylmalate + CoA <=> Acetyl-CoA + 3-Methyl-2-oxobutanoic acid + H2O (R01213, EC 2.3.3.13). Catalysed by 2-isopropylmalate synthase: ABWI01_10205.
  alpha-Isopropylmalate => (2R,3S)-3-Isopropylmalate. (2R,3S)-3-Isopropylmalate <=> alpha-Isopropylmalate (R10170, EC 4.2.1.33). Catalysed by 3-isopropylmalate/(R)-2-methylmalate dehydratase large subunit: leuC; 3-isopropylmalate/(R)-2-methylmalate dehydratase small subunit: leuD.
  (2R,3S)-3-Isopropylmalate => 4-Methyl-2-oxopentanoate. (2R,3S)-3-Isopropylmalate + NAD+ <=> 4-Methyl-2-oxopentanoate + CO2 + NADH + H+ (R10052, EC 1.1.1.85). Catalysed by 3-isopropylmalate dehydrogenase: leuB.
  L-Aspartate <=> Oxaloacetate. L-Aspartate + 2-Oxoglutarate <=> Oxaloacetate + L-Glutamate (R00355, EC 2.6.1.1). Catalysed by aspartate aminotransferase: ABWI01_03005, ABWI01_05340.
  L-Glutamate => L-Glutamine. ATP + L-Glutamate + Ammonia <=> ADP + Orthophosphate + L-Glutamine (R00253, EC 6.3.1.2). Catalysed by glutamine synthetase: glnA (ABWI01_00520).
  L-Glutamine => L-Glutamate. 2 L-Glutamate + NADP+ <=> L-Glutamine + 2-Oxoglutarate + NADPH + H+ (R00114, EC 1.4.1.13). Catalysed by glutamate synthase (NADPH) large chain: gltB (ABWI01_06420); glutamate synthase (NADPH) small chain: ABWI01_06425.
  L-Threonine <=> Glycine. L-Threonine <=> Glycine + Acetaldehyde (R00751, EC 4.1.2.48). Catalysed by threonine aldolase: ABWI01_05365.
  Glycine <=> L-Serine. 5,10-Methylenetetrahydrofolate + Glycine + H2O <=> Tetrahydrofolate + L-Serine (R00945, EC 2.1.2.1). Catalysed by glycine hydroxymethyltransferase: glyA (ABWI01_01655).
  L-Serine => Pyruvate. L-Serine <=> Pyruvate + Ammonia (R00220, EC 4.3.1.17, 4.3.1.19). Catalysed by L-serine dehydratase: ABWI01_01310; threonine dehydratase: ABWI01_01845.
  (S)-1-Pyrroline-5-carboxylate => L-Proline. L-Proline + NAD+ <=> (S)-1-Pyrroline-5-carboxylate + NADH + H+ (R01248, EC 1.5.1.2). Catalysed by pyrroline-5-carboxylate reductase: proC, ABWI01_13910.
  O-Phospho-L-serine => L-Cysteine. O-Phospho-L-serine + Hydrogen sulfide <=> L-Cysteine + Orthophosphate (R07274, EC 2.5.1.47). Catalysed by cysteine synthase: ABWI01_01420, ABWI01_07440.
  L-Phenylalanine => L-Tyrosine. Tetrahydrobiopterin + L-Phenylalanine + Oxygen <=> Dihydrobiopterin + L-Tyrosine + H2O (R01795, EC 1.14.16.1). Catalysed by phenylalanine-4-hydroxylase: ABWI01_09655.
  L-Histidinol => L-Histidine. L-Histidinol + 2 NAD+ + H2O <=> L-Histidine + 2 NADH + 2 H+ (R01158, EC 1.1.1.23). Catalysed by histidinol dehydrogenase: hisD.
  L-Leucine <=> 4-Methyl-2-oxopentanoate. L-Leucine + 2-Oxoglutarate <=> 4-Methyl-2-oxopentanoate + L-Glutamate (R01090, EC 2.6.1.42). Catalysed by branched-chain amino acid aminotransferase: ABWI01_05780, ABWI01_10210.

## Modules complete in this genome
  Valine/isoleucine biosynthesis, pyruvate => valine / 2-oxobutanoate => isoleucine (M00019)
  Serine biosynthesis, glycerate-3P => serine (M00020)
  Cysteine biosynthesis, serine => cysteine (M00021)
  Shikimate pathway, phosphoenolpyruvate + erythrose-4P => chorismate (M00022)
  Tryptophan biosynthesis, chorismate => tryptophan (M00023)
  Histidine biosynthesis, PRPP => histidine (M00026)
  Ornithine biosynthesis, glutamate => ornithine (M00028)
  Citrate cycle, first carbon oxidation, oxaloacetate => 2-oxoglutarate (M00010)
  PRPP biosynthesis, ribose-5P => PRPP (M00005)
  Pentose phosphate pathway, non-oxidative phase, fructose-6P => ribose-5P (M00007)
  Proline biosynthesis, glutamate => proline (M00015)
  Lysine biosynthesis, succinyl-DAP pathway, aspartate => lysine (M00016)
  Methionine biosynthesis, aspartate => homoserine => methionine (M00017)
  Threonine biosynthesis, aspartate => homoserine => threonine (M00018)
  Isoleucine biosynthesis, threonine => 2-oxobutanoate => isoleucine (M00570)
  Leucine biosynthesis, 2-oxoisovalerate => 2-oxoisocaproate (M00432)
  Arginine biosynthesis, glutamate => acetylcitrulline => arginine (M00845)
